One subsystem of AGORA2 Lachnospiraceae bacterium 6 1 63FAA, a genome-scale metabolic model of Lachnospiraceae bacterium 6 1 63FAA, version 2.01: 24 reactions and 21 genes.
Reactions are grouped by the subsystem they have in other AGORA2 strains.

- chorismate + L-glutamine → 4-amino-4-deoxychorismate + L-glutamate in the cytoplasm. 4-amino-4-deoxychorismate synthase (EC 2.6.1.85), encoded by HMPREF0992_RS09210 or HMPREF0992_RS09215. MetaNetX MNXR30623.
- 4-amino-4-deoxychorismate → 4-Aminobenzoate + H+ + Pyruvate in the cytoplasm. 4-aminobenzoate synthase (EC 4.1.3.38), encoded by HMPREF0992_RS09220. MetaNetX MNXR467.
- 2-Amino-4-hydroxy-6-hydroxymethyl-7,8-dihydropteridine + 4-Aminobenzoate → Dihydropteroate + H2O in the cytoplasm. dihydropteroate synthase (EC 2.5.1.15), encoded by HMPREF0992_RS09190. MetaNetX MNXR1587.
- ATP + Dihydropteroate + L-glutamate → ADP + 7,8-Dihydrofolate + H+ + phosphate in the cytoplasm. dihydrofolate synthase (EC 6.3.2.12), encoded by (HMPREF0992_RS09205 or HMPREF0992_RS03815) and (HMPREF0992_RS03815 or HMPREF0992_RS09205). MetaNetX MNXR32670.
- 7,8-Dihydrofolate + NADP+ ⇌ Folate + NADPH in the cytoplasm. dihydrofolate reductase (EC 1.5.1.3), encoded by HMPREF0992_RS06380. MetaNetX MNXR2269.
- 7,8-Dihydrofolate + H+ + NADPH ⇌ NADP+ + 5,6,7,8-Tetrahydrofolate in the cytoplasm. Dihydrofolate Reductase (EC 1.5.1.3), encoded by HMPREF0992_RS06380. Rhea 15012; KEGG R00939; MetaNetX MNXR97401.
- ATP + L-glutamate + 5,6,7,8-Tetrahydrofolate → ADP + H+ + phosphate + Tetrahydrofolyl-[Glu](2) in the cytoplasm. TetrahydrofolateL-glutamate gamma-ligase (ADP-forming) (EC 6.3.2.17), encoded by (HMPREF0992_RS09205 or HMPREF0992_RS03815) and (HMPREF0992_RS03815 or HMPREF0992_RS09205). MetaNetX MNXR82872.
- ATP + Formate + 5,6,7,8-Tetrahydrofolate → 10-Formyltetrahydrofolate + ADP + phosphate in the cytoplasm. Formate-Tetrahydrofolate Ligase (EC 6.3.2.17), encoded by HMPREF0992_RS09090 or HMPREF0992_RS09095 or HMPREF0992_RS10915. MetaNetX MNXR2319.
- 10-Formyltetrahydrofolate + ATP + 4 L-glutamate → 10-formyltetrahydrofolate-[Glu](5) + ADP + 3 H2O + H+ + phosphate in the cytoplasm. Folylpolyglutamate Synthetase (10Fthf) (EC 6.3.2.17), encoded by (HMPREF0992_RS03815 or HMPREF0992_RS09205) and (HMPREF0992_RS03815 or HMPREF0992_RS09205). MetaNetX MNXR81305.
- H2O + 5,10-Methenyltetrahydrofolate ⇌ 10-Formyltetrahydrofolate + H+ in the cytoplasm. Methenyltetrahydrofolate Cyclohydrolase (EC 3.5.4.9), encoded by HMPREF0992_RS10915 or HMPREF0992_RS09095 or HMPREF0992_RS09090 or (HMPREF0992_RS10905 and HMPREF0992_RS10905). Rhea 23703; KEGG R01655; MetaNetX MNXR101748.
- 5-Formiminotetrahydrofolate + L-glutamate ⇌ N-Formimidoyl-L-glutamate + H+ + 5,6,7,8-Tetrahydrofolate in the cytoplasm. Glutamate formiminotransferase (EC 2.1.2.5) @ Glutamate formyltransferase, encoded by HMPREF0992_RS02445. MetaNetX MNXR32839.
- 2-Amino-4-hydroxy-6-hydroxymethyl-7,8-dihydropteridine diphosphate + 4-Aminobenzoate → Dihydropteroate + Diphosphate in the cytoplasm. dihydropteroate synthase (EC 2.5.1.15), encoded by HMPREF0992_RS09190. MetaNetX MNXR69004.
- 7,8-dihydroneopterin 3-triphosphate(4-) + 3 H2O → Dihydroneopterin + 2 H+ + 3 phosphate in the cytoplasm. alkaline phosphatase (Dihydroneopterin) (EC 3.1.3.1), encoded by HMPREF0992_RS06540 or HMPREF0992_RS09195. MetaNetX MNXR603.
- Dihydroneopterin → 2-Amino-4-hydroxy-6-hydroxymethyl-7,8-dihydropteridine + glycolaldehyde in the cytoplasm. dihydroneopterin aldolase (EC 4.1.2.25), no gene assigned. MetaNetX MNXR1567.
- 2-Amino-4-hydroxy-6-hydroxymethyl-7,8-dihydropteridine + ATP → 2-Amino-4-hydroxy-6-hydroxymethyl-7,8-dihydropteridine diphosphate + AMP + H+ in the cytoplasm. 2-amino-4-hydroxy-6-hydroxymethyldihydropteridine diphosphokinase (EC 2.7.6.3), encoded by HMPREF0992_RS09185. MetaNetX MNXR55638.
- meso-2,6-Diaminoheptanedioate + H2O + NADP+ ⇌ H+ + L-2-Amino-6-oxopimelate + NADPH + Ammonium in the cytoplasm. Meso-diaminopimelate D-dehydrogenase (EC 1.4.1.16), encoded by HMPREF0992_RS05780. MetaNetX MNXR93769.
- 5-Formiminotetrahydrofolate + 2 H+ ⇌ 5,10-Methenyltetrahydrofolate + Ammonium in the cytoplasm. Formiminotetrahydrofolate Cyclodeaminase (Ec 4.3.1.4) (EC 3.2.1.18), encoded by HMPREF0992_RS02440 or HMPREF0992_RS10910. MetaNetX MNXR82885.
- 5,10-Methylenetetrahydrofolate + NADP+ ⇌ 5,10-Methenyltetrahydrofolate + NADPH in the cytoplasm. Methylenetetrahydrofolate Dehydrogenase (NADP) (EC 1.5.1.5), encoded by HMPREF0992_RS10905 and HMPREF0992_RS10905. Rhea 22815; KEGG R01220; MetaNetX MNXR101749.
- 5-formyltetrahydrofolate(2-) + ATP → ADP + 5,10-Methenyltetrahydrofolate + phosphate in the cytoplasm. 5-Formethyltetrahydrofolate Cyclo-Ligase (EC 6.3.3.2), encoded by HMPREF0992_RS10475. Rhea 10491; KEGG R02301; MetaNetX MNXR99668.
- 5-Methyltetrahydrofolate + NADP+ ⇌ 2 H+ + 5,10-Methylenetetrahydrofolate + NADPH in the cytoplasm. methylenetetrahydrofolate reductase NADPH2 (EC 1.5.1.20), encoded by HMPREF0992_RS00055. MetaNetX MNXR3645.
- GTP + H2O → Formamidopyrimidine nucleoside triphosphate in the cytoplasm. GTP 7, 8-8, 9-Dihydrolase (EC 3.5.4.16), encoded by HMPREF0992_RS09200. MetaNetX MNXR2834.
- Formamidopyrimidine nucleoside triphosphate + H2O → 2,5-Diaminopyrimidine nucleoside triphosphate + Formate + H+ in the cytoplasm. Formamidopyrimidine Nucleoside Triphosphate 7, 8-8, 9-Dihydrolase (EC 3.5.4.16), encoded by HMPREF0992_RS09200. MetaNetX MNXR85297.
- 2,5-Diaminopyrimidine nucleoside triphosphate → 2,5-Diamino-6-(5-triphosphoryl-3,4-trihydroxy-2-oxopentyl)- amino-4-oxopyrimidine in the cytoplasm. GTP 7, 8-8, 9-Dihydrolase (EC 3.5.4.16), encoded by HMPREF0992_RS09200. MetaNetX MNXR74388.
- 7,8-dihydroneopterin 3-triphosphate(4-) + H2O → 2,5-Diamino-6-(5-triphosphoryl-3,4-trihydroxy-2-oxopentyl)- amino-4-oxopyrimidine in the cytoplasm. 2-Amino-4-Hydroxy-6- (Erythro-1, 2, 3-Trihydroxypropyl) Dihydropteridine Triphosphate 7, 8-8, 9-Dihydrolase (EC 3.5.4.16), encoded by HMPREF0992_RS09200. MetaNetX MNXR74304.

Subsystem: Folate metabolism